beta-Alanine metabolism - Salmonella enterica subsp. enterica serovar Typhimurium SL1344
KEGG pathway sey00410
Organism: Salmonella enterica subsp. enterica serovar Typhimurium SL1344 (Prokaryotes > Bacteria > Enterobacteria > Salmonella)
The steps and any description are KEGG's general ones. This genome's genes are matched to them by orthology.
Class: Metabolism > Metabolism of other amino acids

Reactions
* Propenoyl-CoA <=> 3-Hydroxypropionyl-CoA. 3-Hydroxypropionyl-CoA <=> Propenoyl-CoA + H2O (R03045, EC 4.2.1.17). Catalysed by 3-hydroxyacyl-CoA dehydrogenase / enoyl-CoA hydratase / 3-hydroxybutyryl-CoA epimerase: fadJ (SL1344_2357); 3-hydroxyacyl-CoA dehydrogenase / enoyl-CoA hydratase / 3-hydroxybutyryl-CoA epimerase / enoyl-CoA isomerase: fadB (SL1344_3936).
* 3-Oxopropanoate => Acetyl-CoA. 3-Oxopropanoate + CoA + NAD+ <=> Acetyl-CoA + CO2 + NADH + H+ (R00705, EC 1.2.1.18, 1.2.1.27). Catalysed by malonate-semialdehyde dehydrogenase (acetylating) / methylmalonate-semialdehyde dehydrogenase: iolA (SL1344_4354).
* 3-Oxopropanoate => Acetyl-CoA. 3-Oxopropanoate + CoA + NADP+ <=> Acetyl-CoA + CO2 + NADPH + H+ (R00706, EC 1.2.1.18). Catalysed by malonate-semialdehyde dehydrogenase (acetylating) / methylmalonate-semialdehyde dehydrogenase: iolA.
* beta-Alanine <=> 3-Oxopropanoate. beta-Alanine + 2-Oxoglutarate <=> 3-Oxopropanoate + L-Glutamate (R00908, EC 2.6.1.19). Catalysed by 4-aminobutyrate aminotransferase / (S)-3-amino-2-methylpropionate transaminase / 5-aminovalerate transaminase: gabT (SL1344_2776).
* beta-Alanine => Pantothenate. ATP + (R)-Pantoate + beta-Alanine <=> AMP + Diphosphate + Pantothenate (R02473, EC 6.3.2.1). Catalysed by pantoate--beta-alanine ligase: panC (SL1344_0182).
* L-Aspartate => beta-Alanine. L-Aspartate <=> beta-Alanine + CO2 (R00489, EC 4.1.1.11). Catalysed by aspartate 1-decarboxylase: panD (SL1344_0181).
* 5,6-Dihydrouracil <=> Uracil. 5,6-Dihydrouracil + NAD+ <=> Uracil + NADH + H+ (R00977, EC 1.3.1.1). Catalysed by dihydropyrimidine dehydrogenase (NAD+) subunit PreT: SL1344_2163; dihydropyrimidine dehydrogenase (NAD+) subunit PreA: yeiA (SL1344_2164).
* 4-Aminobutyraldehyde => 4-Aminobutanoate. 4-Aminobutyraldehyde + NAD+ + H2O <=> 4-Aminobutanoate + NADH + H+ (R02549, EC 1.2.1.19). Catalysed by aminobutyraldehyde dehydrogenase: ydcW (SL1344_1528).
